Metabolic pathways - Calditerrivibrio nitroreducens (part 1 of 5)
KEGG pathway cni01100
Organism: Calditerrivibrio nitroreducens (Prokaryotes > Bacteria > Deferribacterota > Calditerrivibrio)
The steps and any description are KEGG's general ones. This genome's genes are matched to them by orthology.
Class: Pathway map

## Fatty acid biosynthesis, elongation (module M00083, complete in this genome)
1. Acetyl-[acyl-carrier protein] + Malonyl-[acyl-carrier protein] <=> Acetoacetyl-[acp]. Acetyl-[acyl-carrier protein] + Malonyl-[acyl-carrier protein] <=> Acetoacetyl-[acp] + CO2 + Acyl-carrier protein (R04355, EC 2.3.1.179). Catalysed by 3-oxoacyl-[acyl-carrier-protein] synthase II: Calni_1227.
2. Acetoacetyl-[acp] <=> (3R)-3-Hydroxybutanoyl-[acyl-carrier protein]. (3R)-3-Hydroxybutanoyl-[acyl-carrier protein] + NADP+ <=> Acetoacetyl-[acp] + NADPH + H+ (R04533, EC 1.1.1.100). Catalysed by 3-oxoacyl-[acyl-carrier protein] reductase: Calni_0200, Calni_1225.
3. (3R)-3-Hydroxybutanoyl-[acyl-carrier protein] <=> But-2-enoyl-[acyl-carrier protein]. (3R)-3-Hydroxybutanoyl-[acyl-carrier protein] <=> But-2-enoyl-[acyl-carrier protein] + H2O (R04428, EC 4.2.1.59). Catalysed by 3-hydroxyacyl-[acyl-carrier-protein] dehydratase: Calni_0303.
4. But-2-enoyl-[acyl-carrier protein] <=> Butyryl-[acp]. Butyryl-[acp] + NAD+ <=> But-2-enoyl-[acyl-carrier protein] + NADH + H+ (R04429, EC 1.3.1.9). Catalysed by enoyl-[acyl-carrier protein] reductase I: Calni_0997. Alternatively: Butyryl-[acp] + NADP+ <=> But-2-enoyl-[acyl-carrier protein] + NADPH + H+ (R04430, EC 1.3.1.10). Catalysed by enoyl-[acyl-carrier protein] reductase I: Calni_0997.
5. Butyryl-[acp] + Malonyl-[acyl-carrier protein] <=> 3-Oxohexanoyl-[acp]. Butyryl-[acp] + Malonyl-[acyl-carrier protein] <=> 3-Oxohexanoyl-[acp] + CO2 + Acyl-carrier protein (R04952, EC 2.3.1.179). Catalysed by 3-oxoacyl-[acyl-carrier-protein] synthase II: Calni_1227.
6. 3-Oxohexanoyl-[acp] <=> (3R)-3-Hydroxyhexanoyl-[acyl-carrier protein]. (3R)-3-Hydroxyhexanoyl-[acyl-carrier protein] + NADP+ <=> 3-Oxohexanoyl-[acp] + NADPH + H+ (R04953, EC 1.1.1.100). Catalysed by 3-oxoacyl-[acyl-carrier protein] reductase: Calni_0200, Calni_1225.
7. (3R)-3-Hydroxyhexanoyl-[acyl-carrier protein] <=> trans-Hex-2-enoyl-[acp]. (3R)-3-Hydroxyhexanoyl-[acyl-carrier protein] <=> trans-Hex-2-enoyl-[acp] + H2O (R04954, EC 4.2.1.59). Catalysed by 3-hydroxyacyl-[acyl-carrier-protein] dehydratase: Calni_0303.
8. trans-Hex-2-enoyl-[acp] <=> Hexanoyl-[acp]. Hexanoyl-[acp] + NAD+ <=> trans-Hex-2-enoyl-[acp] + NADH + H+ (R04955, EC 1.3.1.9). Catalysed by enoyl-[acyl-carrier protein] reductase I: Calni_0997. Alternatively: Hexanoyl-[acp] + NADP+ <=> trans-Hex-2-enoyl-[acp] + NADPH + H+ (R04956, EC 1.3.1.10). Catalysed by enoyl-[acyl-carrier protein] reductase I: Calni_0997.
9. Hexanoyl-[acp] + Malonyl-[acyl-carrier protein] <=> 3-Oxooctanoyl-[acp]. Hexanoyl-[acp] + Malonyl-[acyl-carrier protein] <=> 3-Oxooctanoyl-[acp] + CO2 + Acyl-carrier protein (R04957, EC 2.3.1.179). Catalysed by 3-oxoacyl-[acyl-carrier-protein] synthase II: Calni_1227.
10. 3-Oxooctanoyl-[acp] <=> (3R)-3-Hydroxyoctanoyl-[acyl-carrier protein]. (3R)-3-Hydroxyoctanoyl-[acyl-carrier protein] + NADP+ <=> 3-Oxooctanoyl-[acp] + NADPH + H+ (R04536, EC 1.1.1.100). Catalysed by 3-oxoacyl-[acyl-carrier protein] reductase: Calni_0200, Calni_1225.
11. (3R)-3-Hydroxyoctanoyl-[acyl-carrier protein] <=> trans-Oct-2-enoyl-[acp]. (3R)-3-Hydroxyoctanoyl-[acyl-carrier protein] <=> trans-Oct-2-enoyl-[acp] + H2O (R04537, EC 4.2.1.59). Catalysed by 3-hydroxyacyl-[acyl-carrier-protein] dehydratase: Calni_0303.
12. trans-Oct-2-enoyl-[acp] <=> Octanoyl-[acp]. Octanoyl-[acp] + NAD+ <=> trans-Oct-2-enoyl-[acp] + NADH + H+ (R04958, EC 1.3.1.9). Catalysed by enoyl-[acyl-carrier protein] reductase I: Calni_0997. Alternatively: Octanoyl-[acp] + NADP+ <=> trans-Oct-2-enoyl-[acp] + NADPH + H+ (R04959, EC 1.3.1.10). Catalysed by enoyl-[acyl-carrier protein] reductase I: Calni_0997.
13. Octanoyl-[acp] + Malonyl-[acyl-carrier protein] <=> 3-Oxodecanoyl-[acp]. Octanoyl-[acp] + Malonyl-[acyl-carrier protein] <=> 3-Oxodecanoyl-[acp] + CO2 + Acyl-carrier protein (R04960, EC 2.3.1.179). Catalysed by 3-oxoacyl-[acyl-carrier-protein] synthase II: Calni_1227.
14. 3-Oxodecanoyl-[acp] <=> (3R)-3-Hydroxydecanoyl-[acyl-carrier protein]. (3R)-3-Hydroxydecanoyl-[acyl-carrier protein] + NADP+ <=> 3-Oxodecanoyl-[acp] + NADPH (R04534, EC 1.1.1.100). Catalysed by 3-oxoacyl-[acyl-carrier protein] reductase: Calni_0200, Calni_1225.
15. (3R)-3-Hydroxydecanoyl-[acyl-carrier protein] <=> trans-Dec-2-enoyl-[acp]. (3R)-3-Hydroxydecanoyl-[acyl-carrier protein] <=> trans-Dec-2-enoyl-[acp] + H2O (R04535, EC 4.2.1.59). Catalysed by 3-hydroxyacyl-[acyl-carrier-protein] dehydratase: Calni_0303.
16. trans-Dec-2-enoyl-[acp] <=> Decanoyl-[acp]. Decanoyl-[acp] + NAD+ <=> trans-Dec-2-enoyl-[acp] + NADH + H+ (R04961, EC 1.3.1.9). Catalysed by enoyl-[acyl-carrier protein] reductase I: Calni_0997. Alternatively: Decanoyl-[acp] + NADP+ <=> trans-Dec-2-enoyl-[acp] + NADPH + H+ (R04962, EC 1.3.1.10). Catalysed by enoyl-[acyl-carrier protein] reductase I: Calni_0997.
17. Decanoyl-[acp] + Malonyl-[acyl-carrier protein] <=> 3-Oxododecanoyl-[acp]. Decanoyl-[acp] + Malonyl-[acyl-carrier protein] <=> 3-Oxododecanoyl-[acp] + CO2 + Acyl-carrier protein (R04963, EC 2.3.1.179). Catalysed by 3-oxoacyl-[acyl-carrier-protein] synthase II: Calni_1227.
18. 3-Oxododecanoyl-[acp] <=> (3R)-3-Hydroxydodecanoyl-[acyl-carrier protein]. (3R)-3-Hydroxydodecanoyl-[acyl-carrier protein] + NADP+ <=> 3-Oxododecanoyl-[acp] + NADPH + H+ (R04964, EC 1.1.1.100). Catalysed by 3-oxoacyl-[acyl-carrier protein] reductase: Calni_0200, Calni_1225.
19. (3R)-3-Hydroxydodecanoyl-[acyl-carrier protein] <=> trans-Dodec-2-enoyl-[acp]. (3R)-3-Hydroxydodecanoyl-[acyl-carrier protein] <=> trans-Dodec-2-enoyl-[acp] + H2O (R04965, EC 4.2.1.59). Catalysed by 3-hydroxyacyl-[acyl-carrier-protein] dehydratase: Calni_0303.
20. trans-Dodec-2-enoyl-[acp] <=> Dodecanoyl-[acyl-carrier protein]. Dodecanoyl-[acyl-carrier protein] + NAD+ <=> trans-Dodec-2-enoyl-[acp] + NADH + H+ (R04724, EC 1.3.1.9). Catalysed by enoyl-[acyl-carrier protein] reductase I: Calni_0997. Alternatively: Dodecanoyl-[acyl-carrier protein] + NADP+ <=> trans-Dodec-2-enoyl-[acp] + NADPH + H+ (R04725, EC 1.3.1.10). Catalysed by enoyl-[acyl-carrier protein] reductase I: Calni_0997.
21. Dodecanoyl-[acyl-carrier protein] + Malonyl-[acyl-carrier protein] <=> 3-Oxotetradecanoyl-[acp]. Dodecanoyl-[acyl-carrier protein] + Malonyl-[acyl-carrier protein] <=> 3-Oxotetradecanoyl-[acp] + CO2 + Acyl-carrier protein (R04726, EC 2.3.1.179). Catalysed by 3-oxoacyl-[acyl-carrier-protein] synthase II: Calni_1227.
22. 3-Oxotetradecanoyl-[acp] <=> (3R)-3-Hydroxytetradecanoyl-[acyl-carrier protein]. (3R)-3-Hydroxytetradecanoyl-[acyl-carrier protein] + NADP+ <=> 3-Oxotetradecanoyl-[acp] + NADPH + H+ (R04566, EC 1.1.1.100). Catalysed by 3-oxoacyl-[acyl-carrier protein] reductase: Calni_0200, Calni_1225.
23. (3R)-3-Hydroxytetradecanoyl-[acyl-carrier protein] <=> trans-Tetradec-2-enoyl-[acp]. (3R)-3-Hydroxytetradecanoyl-[acyl-carrier protein] <=> trans-Tetradec-2-enoyl-[acp] + H2O (R04568, EC 4.2.1.59). Catalysed by 3-hydroxyacyl-[acyl-carrier-protein] dehydratase: Calni_0303.
24. trans-Tetradec-2-enoyl-[acp] <=> Tetradecanoyl-[acp]. Tetradecanoyl-[acp] + NAD+ <=> trans-Tetradec-2-enoyl-[acp] + NADH + H+ (R04966, EC 1.3.1.9). Catalysed by enoyl-[acyl-carrier protein] reductase I: Calni_0997. Alternatively: Tetradecanoyl-[acp] + NADP+ <=> trans-Tetradec-2-enoyl-[acp] + NADPH + H+ (R04967, EC 1.3.1.10). Catalysed by enoyl-[acyl-carrier protein] reductase I: Calni_0997.
25. Tetradecanoyl-[acp] + Malonyl-[acyl-carrier protein] <=> 3-Oxohexadecanoyl-[acp]. Tetradecanoyl-[acp] + Malonyl-[acyl-carrier protein] <=> 3-Oxohexadecanoyl-[acp] + CO2 + Acyl-carrier protein (R04968, EC 2.3.1.179). Catalysed by 3-oxoacyl-[acyl-carrier-protein] synthase II: Calni_1227.
26. 3-Oxohexadecanoyl-[acp] <=> (3R)-3-Hydroxypalmitoyl-[acyl-carrier protein]. (3R)-3-Hydroxypalmitoyl-[acyl-carrier protein] + NADP+ <=> 3-Oxohexadecanoyl-[acp] + NADPH + H+ (R04543, EC 1.1.1.100). Catalysed by 3-oxoacyl-[acyl-carrier protein] reductase: Calni_0200, Calni_1225.
27. (3R)-3-Hydroxypalmitoyl-[acyl-carrier protein] <=> trans-Hexadec-2-enoyl-[acp]. (3R)-3-Hydroxypalmitoyl-[acyl-carrier protein] <=> trans-Hexadec-2-enoyl-[acp] + H2O (R04544, EC 4.2.1.59). Catalysed by 3-hydroxyacyl-[acyl-carrier-protein] dehydratase: Calni_0303.
28. trans-Hexadec-2-enoyl-[acp] <=> Hexadecanoyl-[acp]. Hexadecanoyl-[acp] + NAD+ <=> trans-Hexadec-2-enoyl-[acp] + NADH + H+ (R04969, EC 1.3.1.9). Catalysed by enoyl-[acyl-carrier protein] reductase I: Calni_0997. Alternatively: Hexadecanoyl-[acp] + NADP+ <=> trans-Hexadec-2-enoyl-[acp] + NADPH + H+ (R04970, EC 1.3.1.10). Catalysed by enoyl-[acyl-carrier protein] reductase I: Calni_0997.

## Valine/isoleucine biosynthesis, pyruvate => valine / 2-oxobutanoate => isoleucine (module M00019, complete in this genome)
1. Pyruvate <=> (S)-2-Acetolactate. (S)-2-Acetolactate + CO2 <=> 2 Pyruvate (R00226, EC 2.2.1.6). Catalysed by acetolactate synthase I/II/III large subunit: Calni_0832; acetolactate synthase I/III small subunit: Calni_0831.
2. (S)-2-Acetolactate <=> 3-Hydroxy-3-methyl-2-oxobutanoic acid (R05071, EC 1.1.1.86). Catalysed by ketol-acid reductoisomerase: Calni_0830.
3. 3-Hydroxy-3-methyl-2-oxobutanoic acid => (R)-2,3-Dihydroxy-3-methylbutanoate. (R)-2,3-Dihydroxy-3-methylbutanoate + NADP+ <=> 3-Hydroxy-3-methyl-2-oxobutanoic acid + NADPH + H+ (R04440, EC 1.1.1.86). Catalysed by ketol-acid reductoisomerase: Calni_0830.
- Alternative to steps 2-3: (S)-2-Acetolactate => (R)-2,3-Dihydroxy-3-methylbutanoate. (R)-2,3-Dihydroxy-3-methylbutanoate + NADP+ <=> (S)-2-Acetolactate + NADPH + H+ (R04439, EC 1.1.1.86). Catalysed by ketol-acid reductoisomerase: Calni_0830.
4. (R)-2,3-Dihydroxy-3-methylbutanoate <=> 3-Methyl-2-oxobutanoic acid. (R)-2,3-Dihydroxy-3-methylbutanoate <=> 3-Methyl-2-oxobutanoic acid + H2O (R04441, EC 4.2.1.9). Catalysed by dihydroxy-acid dehydratase: Calni_0758.
5. 3-Methyl-2-oxobutanoic acid <=> L-Valine. L-Valine + 2-Oxoglutarate <=> 3-Methyl-2-oxobutanoic acid + L-Glutamate (R01214, EC 2.6.1.42). Catalysed by branched-chain amino acid aminotransferase: Calni_0961.
6. New starting compound: 2-Oxobutanoate <=> (S)-2-Aceto-2-hydroxybutanoate. Pyruvate + 2-Oxobutanoate <=> (S)-2-Aceto-2-hydroxybutanoate + CO2 (R08648, EC 2.2.1.6). Catalysed by acetolactate synthase I/II/III large subunit: Calni_0832; acetolactate synthase I/III small subunit: Calni_0831.
7. (S)-2-Aceto-2-hydroxybutanoate <=> (R)-3-Hydroxy-3-methyl-2-oxopentanoate (R05069, EC 1.1.1.86). Catalysed by ketol-acid reductoisomerase: Calni_0830.
8. (R)-3-Hydroxy-3-methyl-2-oxopentanoate => (R)-2,3-Dihydroxy-3-methylpentanoate. (R)-2,3-Dihydroxy-3-methylpentanoate + NADP+ <=> (R)-3-Hydroxy-3-methyl-2-oxopentanoate + NADPH + H+ (R05068, EC 1.1.1.86). Catalysed by ketol-acid reductoisomerase: Calni_0830.
9. (R)-2,3-Dihydroxy-3-methylpentanoate <=> (S)-3-Methyl-2-oxopentanoic acid. (R)-2,3-Dihydroxy-3-methylpentanoate <=> (S)-3-Methyl-2-oxopentanoic acid + H2O (R05070, EC 4.2.1.9). Catalysed by dihydroxy-acid dehydratase: Calni_0758.
10. (S)-3-Methyl-2-oxopentanoic acid <=> L-Isoleucine. L-Isoleucine + 2-Oxoglutarate <=> (S)-3-Methyl-2-oxopentanoic acid + L-Glutamate (R02199, EC 2.6.1.42). Catalysed by branched-chain amino acid aminotransferase: Calni_0961.

## Glycolysis (Embden-Meyerhof pathway), glucose => pyruvate (module M00001, complete in this genome)
1. alpha-D-Glucose <=> alpha-D-Glucose 6-phosphate. ATP + alpha-D-Glucose <=> ADP + alpha-D-Glucose 6-phosphate (R01786, EC 2.7.1.2). Catalysed by glucokinase: Calni_1083.
2. alpha-D-Glucose 6-phosphate <=> D-Fructose 6-phosphate (R13199, EC 5.3.1.9). Catalysed by glucose-6-phosphate isomerase: Calni_1448.
3. D-Fructose 6-phosphate <=> D-Fructose 1,6-bisphosphate. ATP + D-Fructose 6-phosphate <=> ADP + D-Fructose 1,6-bisphosphate (R00756, EC 2.7.1.11). Catalysed by 6-phosphofructokinase 1: Calni_1216.
4. D-Fructose 1,6-bisphosphate <=> Glycerone phosphate + D-Glyceraldehyde 3-phosphate (R01068, EC 4.1.2.13). Catalysed by fructose-bisphosphate aldolase, class II: Calni_1933.
5. Glycerone phosphate <=> D-Glyceraldehyde 3-phosphate. D-Glyceraldehyde 3-phosphate <=> Glycerone phosphate (R01015, EC 5.3.1.1). Catalysed by triosephosphate isomerase (TIM): Calni_1303.
6. D-Glyceraldehyde 3-phosphate <=> 3-Phospho-D-glyceroyl phosphate. D-Glyceraldehyde 3-phosphate + Orthophosphate + NAD+ <=> 3-Phospho-D-glyceroyl phosphate + NADH + H+ (R01061, EC 1.2.1.12). Catalysed by glyceraldehyde 3-phosphate dehydrogenase (phosphorylating): Calni_1594.
7. 3-Phospho-D-glyceroyl phosphate <=> 3-Phospho-D-glycerate. ATP + 3-Phospho-D-glycerate <=> ADP + 3-Phospho-D-glyceroyl phosphate (R01512, EC 2.7.2.3). Catalysed by phosphoglycerate kinase: Calni_1593.
8. 3-Phospho-D-glycerate <=> 2-Phospho-D-glycerate. 2-Phospho-D-glycerate <=> 3-Phospho-D-glycerate (R01518, EC 5.4.2.12). Catalysed by 2,3-bisphosphoglycerate-independent phosphoglycerate mutase: Calni_2053; 2,3-bisphosphoglycerate-independent phosphoglycerate mutase: Calni_0868.
9. 2-Phospho-D-glycerate <=> Phosphoenolpyruvate. 2-Phospho-D-glycerate <=> Phosphoenolpyruvate + H2O (R00658, EC 4.2.1.11). Catalysed by enolase 1/2/3: Calni_1122.
10. Phosphoenolpyruvate <=> Pyruvate. ATP + Pyruvate <=> ADP + Phosphoenolpyruvate (R00200, EC 2.7.1.40). Catalysed by pyruvate kinase: Calni_1845.

## Pimeloyl-ACP biosynthesis, BioC-BioH pathway, malonyl-ACP => pimeloyl-ACP (module M00572, complete in this genome)
1. Malonyl-[acyl-carrier protein] <=> Malonyl-[acp] methyl ester. S-Adenosyl-L-methionine + Malonyl-[acyl-carrier protein] <=> S-Adenosyl-L-homocysteine + Malonyl-[acp] methyl ester (R09543, EC 2.1.1.197). Catalysed by malonyl-CoA O-methyltransferase: Calni_1049.
2. Malonyl-[acp] methyl ester <=> 3-Ketoglutaryl-[acp] methyl ester. Malonyl-[acp] methyl ester + Malonyl-[acyl-carrier protein] <=> 3-Ketoglutaryl-[acp] methyl ester + CO2 + Acyl-carrier protein (R10115, EC 2.3.1.179). Catalysed by 3-oxoacyl-[acyl-carrier-protein] synthase II: Calni_1227.
3. 3-Ketoglutaryl-[acp] methyl ester <=> 3-Hydroxyglutaryl-[acp] methyl ester. 3-Ketoglutaryl-[acp] methyl ester + NADPH + H+ <=> 3-Hydroxyglutaryl-[acp] methyl ester + NADP+ (R10116, EC 1.1.1.100). Catalysed by 3-oxoacyl-[acyl-carrier protein] reductase: Calni_0200, Calni_1225.
4. 3-Hydroxyglutaryl-[acp] methyl ester <=> Enoylglutaryl-[acp] methyl ester. 3-Hydroxyglutaryl-[acp] methyl ester <=> Enoylglutaryl-[acp] methyl ester + H2O (R10117, EC 4.2.1.59). Catalysed by 3-hydroxyacyl-[acyl-carrier-protein] dehydratase: Calni_0303.
5. Enoylglutaryl-[acp] methyl ester <=> Glutaryl-[acp] methyl ester. Enoylglutaryl-[acp] methyl ester + NADPH + H+ <=> Glutaryl-[acp] methyl ester + NADP+ (R10118, EC 1.3.1.10). Catalysed by enoyl-[acyl-carrier protein] reductase I: Calni_0997.
6. Glutaryl-[acp] methyl ester <=> 3-Ketopimeloyl-[acp] methyl ester. Glutaryl-[acp] methyl ester + Malonyl-[acyl-carrier protein] <=> 3-Ketopimeloyl-[acp] methyl ester + CO2 + Acyl-carrier protein (R10119, EC 2.3.1.179). Catalysed by 3-oxoacyl-[acyl-carrier-protein] synthase II: Calni_1227.
7. 3-Ketopimeloyl-[acp] methyl ester <=> 3-Hydroxypimeloyl-[acp] methyl ester. 3-Ketopimeloyl-[acp] methyl ester + NADPH + H+ <=> 3-Hydroxypimeloyl-[acp] methyl ester + NADP+ (R10120, EC 1.1.1.100). Catalysed by 3-oxoacyl-[acyl-carrier protein] reductase: Calni_0200, Calni_1225.
8. 3-Hydroxypimeloyl-[acp] methyl ester <=> Enoylpimeloyl-[acp] methyl ester. 3-Hydroxypimeloyl-[acp] methyl ester <=> Enoylpimeloyl-[acp] methyl ester + H2O (R10121, EC 4.2.1.59). Catalysed by 3-hydroxyacyl-[acyl-carrier-protein] dehydratase: Calni_0303.
9. Enoylpimeloyl-[acp] methyl ester <=> Pimeloyl-[acyl-carrier protein] methyl ester. Enoylpimeloyl-[acp] methyl ester + NADPH + H+ <=> Pimeloyl-[acyl-carrier protein] methyl ester + NADP+ (R10122, EC 1.3.1.10). Catalysed by enoyl-[acyl-carrier protein] reductase I: Calni_0997.
10. Pimeloyl-[acyl-carrier protein] methyl ester <=> Pimeloyl-[acyl-carrier protein]. Pimeloyl-[acyl-carrier protein] methyl ester + H2O <=> Pimeloyl-[acyl-carrier protein] + Methanol (R09725, EC 3.1.1.85). Catalysed by pimeloyl-[acyl-carrier protein] methyl ester esterase: Calni_1050.

## Lysine biosynthesis, DAP aminotransferase pathway, aspartate => lysine (module M00527, complete in this genome)
1. L-Aspartate <=> 4-Phospho-L-aspartate. ATP + L-Aspartate <=> ADP + 4-Phospho-L-aspartate (R00480, EC 2.7.2.4). Catalysed by aspartate kinase: Calni_0869.
2. 4-Phospho-L-aspartate <=> L-Aspartate 4-semialdehyde. L-Aspartate 4-semialdehyde + Orthophosphate + NADP+ <=> 4-Phospho-L-aspartate + NADPH + H+ (R02291, EC 1.2.1.11). Catalysed by aspartate-semialdehyde dehydrogenase: Calni_0996.
3. L-Aspartate 4-semialdehyde <=> (2S,4S)-4-Hydroxy-2,3,4,5-tetrahydrodipicolinate. L-Aspartate 4-semialdehyde + Pyruvate <=> (2S,4S)-4-Hydroxy-2,3,4,5-tetrahydrodipicolinate + H2O (R10147, EC 4.3.3.7). Catalysed by 4-hydroxy-tetrahydrodipicolinate synthase: Calni_1811.
4. (2S,4S)-4-Hydroxy-2,3,4,5-tetrahydrodipicolinate <=> 2,3,4,5-Tetrahydrodipicolinate. 2,3,4,5-Tetrahydrodipicolinate + NAD+ + H2O <=> (2S,4S)-4-Hydroxy-2,3,4,5-tetrahydrodipicolinate + NADH + H+ (R04198, EC 1.17.1.8). Catalysed by 4-hydroxy-tetrahydrodipicolinate reductase: Calni_1812. Alternatively: 2,3,4,5-Tetrahydrodipicolinate + NADP+ + H2O <=> (2S,4S)-4-Hydroxy-2,3,4,5-tetrahydrodipicolinate + NADPH + H+ (R04199, EC 1.17.1.8). Catalysed by 4-hydroxy-tetrahydrodipicolinate reductase: Calni_1812.
5. 2,3,4,5-Tetrahydrodipicolinate <=> LL-2,6-Diaminoheptanedioate. LL-2,6-Diaminoheptanedioate + 2-Oxoglutarate <=> 2,3,4,5-Tetrahydrodipicolinate + L-Glutamate + H2O (R07613, EC 2.6.1.83). Catalysed by LL-diaminopimelate aminotransferase: Calni_0074.
6. LL-2,6-Diaminoheptanedioate <=> meso-2,6-Diaminoheptanedioate (R02735, EC 5.1.1.7). Catalysed by diaminopimelate epimerase: Calni_1810.
7. meso-2,6-Diaminoheptanedioate <=> L-Lysine. meso-2,6-Diaminoheptanedioate <=> L-Lysine + CO2 (R00451, EC 4.1.1.20). Catalysed by diaminopimelate decarboxylase: Calni_0514.

## Gluconeogenesis, oxaloacetate => fructose-6P (module M00003, complete in this genome)
1. Oxaloacetate <=> Phosphoenolpyruvate. ATP + Oxaloacetate <=> ADP + Phosphoenolpyruvate + CO2 (R00341, EC 4.1.1.49). Catalysed by phosphoenolpyruvate carboxykinase (ATP): Calni_0829.
2. Phosphoenolpyruvate <=> 2-Phospho-D-glycerate. Reaction R00658 (Calni_1122), as in step 9 of module M00001.
3. 2-Phospho-D-glycerate <=> 3-Phospho-D-glycerate. Reaction R01518 (Calni_2053, Calni_0868), as in step 8 of module M00001.
4. 3-Phospho-D-glycerate <=> 3-Phospho-D-glyceroyl phosphate. Reaction R01512 (Calni_1593), as in step 7 of module M00001.
5. 3-Phospho-D-glyceroyl phosphate <=> D-Glyceraldehyde 3-phosphate. Reaction R01061 (Calni_1594), as in step 6 of module M00001.
6. D-Glyceraldehyde 3-phosphate <=> Glycerone phosphate. Reaction R01015 (Calni_1303), as in step 5 of module M00001.
7. Glycerone phosphate + D-Glyceraldehyde 3-phosphate <=> D-Fructose 1,6-bisphosphate. Reaction R01068 (Calni_1933), as in step 4 of module M00001.
8. D-Fructose 1,6-bisphosphate <=> D-Fructose 6-phosphate. D-Fructose 1,6-bisphosphate + H2O <=> D-Fructose 6-phosphate + Orthophosphate (R00762, EC 3.1.3.11). Catalysed by fructose-1,6-bisphosphatase I: Calni_1385.

## Citrate cycle, first carbon oxidation, oxaloacetate => 2-oxoglutarate (module M00010, complete in this genome)
1. Oxaloacetate + Acetyl-CoA <=> Citrate. Citrate + CoA <=> Acetyl-CoA + H2O + Oxaloacetate (R00351, EC 2.3.3.1). Catalysed by citrate synthase: Calni_1272.
2. Citrate <=> Isocitrate. Citrate <=> cis-Aconitate + H2O (R01325, EC 4.2.1.3). Catalysed by aconitate hydratase 2 / 2-methylisocitrate dehydratase: Calni_0986; aconitate hydratase A / 2-methylisocitrate dehydratase: Calni_1064. Then: Isocitrate <=> cis-Aconitate + H2O (R01900, EC 4.2.1.3). Catalysed by aconitate hydratase 2 / 2-methylisocitrate dehydratase: Calni_0986; aconitate hydratase A / 2-methylisocitrate dehydratase: Calni_1064. Alternatively: Citrate <=> Isocitrate (R01324, EC 4.2.1.3). Catalysed by aconitate hydratase 2 / 2-methylisocitrate dehydratase: Calni_0986; aconitate hydratase A / 2-methylisocitrate dehydratase: Calni_1064.
3. Isocitrate <=> 2-Oxoglutarate. Isocitrate + NADP+ <=> Oxalosuccinate + NADPH + H+ (R01899, EC 1.1.1.42). Catalysed by isocitrate dehydrogenase: Calni_0462. Then: Oxalosuccinate <=> 2-Oxoglutarate + CO2 (R00268, EC 1.1.1.42). Catalysed by isocitrate dehydrogenase: Calni_0462. Alternatively: Isocitrate + NADP+ <=> 2-Oxoglutarate + CO2 + NADPH + H+ (R00267, EC 1.1.1.42). Catalysed by isocitrate dehydrogenase: Calni_0462.

## UDP-MurNAc biosynthesis, Fru-6P => UDP-MurNAc (module M00995, complete in this genome)
1. D-Fructose 6-phosphate <=> D-Glucosamine 6-phosphate. L-Glutamine + D-Fructose 6-phosphate <=> L-Glutamate + D-Glucosamine 6-phosphate (R00768, EC 2.6.1.16). Catalysed by glutamine---fructose-6-phosphate transaminase (isomerizing): Calni_0410.
2. D-Glucosamine 6-phosphate <=> alpha-D-Glucosamine 1-phosphate. alpha-D-Glucosamine 1-phosphate <=> D-Glucosamine 6-phosphate (R02060, EC 5.4.2.10). Catalysed by phosphoglucosamine mutase: Calni_1441.
3. alpha-D-Glucosamine 1-phosphate <=> N-Acetyl-alpha-D-glucosamine 1-phosphate. Acetyl-CoA + alpha-D-Glucosamine 1-phosphate <=> CoA + N-Acetyl-alpha-D-glucosamine 1-phosphate (R05332, EC 2.3.1.157). Catalysed by bifunctional UDP-N-acetylglucosamine pyrophosphorylase / glucosamine-1-phosphate N-acetyltransferase: Calni_0409.
4. N-Acetyl-alpha-D-glucosamine 1-phosphate <=> UDP-N-acetyl-alpha-D-glucosamine. UTP + N-Acetyl-alpha-D-glucosamine 1-phosphate <=> Diphosphate + UDP-N-acetyl-alpha-D-glucosamine (R00416, EC 2.7.7.23). Catalysed by bifunctional UDP-N-acetylglucosamine pyrophosphorylase / glucosamine-1-phosphate N-acetyltransferase: Calni_0409.
5. UDP-N-acetyl-alpha-D-glucosamine <=> UDP-N-acetyl-3-(1-carboxyvinyl)-D-glucosamine. Phosphoenolpyruvate + UDP-N-acetyl-alpha-D-glucosamine <=> UDP-N-acetyl-3-(1-carboxyvinyl)-D-glucosamine + Orthophosphate (R00660, EC 2.5.1.7). Catalysed by UDP-N-acetylglucosamine 1-carboxyvinyltransferase: Calni_0298.
6. UDP-N-acetyl-3-(1-carboxyvinyl)-D-glucosamine <=> UDP-N-acetylmuramate. UDP-N-acetylmuramate + NAD+ <=> UDP-N-acetyl-3-(1-carboxyvinyl)-D-glucosamine + NADH + H+ (R03191, EC 1.3.1.98). Catalysed by UDP-N-acetylmuramate dehydrogenase: Calni_0129. Alternatively: UDP-N-acetylmuramate + NADP+ <=> UDP-N-acetyl-3-(1-carboxyvinyl)-D-glucosamine + NADPH + H+ (R03192, EC 1.3.1.98). Catalysed by UDP-N-acetylmuramate dehydrogenase: Calni_0129.

## Tryptophan biosynthesis, chorismate => tryptophan (module M00023, complete in this genome)
1. Chorismate <=> Anthranilate. Chorismate + Ammonia <=> Anthranilate + Pyruvate + H2O (R00985, EC 4.1.3.27). Catalysed by anthranilate synthase component I: Calni_0977; anthranilate synthase component II: Calni_0978. Alternatively: Chorismate + L-Glutamine <=> Anthranilate + Pyruvate + L-Glutamate (R00986, EC 4.1.3.27). Catalysed by anthranilate synthase component I: Calni_0977; anthranilate synthase component II: Calni_0978.
2. Anthranilate <=> N-(5-Phospho-D-ribosyl)anthranilate. N-(5-Phospho-D-ribosyl)anthranilate + Diphosphate <=> Anthranilate + 5-Phospho-alpha-D-ribose 1-diphosphate (R01073, EC 2.4.2.18). Catalysed by anthranilate phosphoribosyltransferase: Calni_0979.
3. N-(5-Phospho-D-ribosyl)anthranilate <=> 1-(2-Carboxyphenylamino)-1-deoxy-D-ribulose 5-phosphate (R03509, EC 5.3.1.24). Catalysed by phosphoribosylanthranilate isomerase: Calni_0981.
4. 1-(2-Carboxyphenylamino)-1-deoxy-D-ribulose 5-phosphate <=> Indoleglycerol phosphate. 1-(2-Carboxyphenylamino)-1-deoxy-D-ribulose 5-phosphate <=> Indoleglycerol phosphate + CO2 + H2O (R03508, EC 4.1.1.48). Catalysed by indole-3-glycerol phosphate synthase: Calni_0980.
5. Indoleglycerol phosphate <=> L-Tryptophan. L-Serine + Indoleglycerol phosphate <=> L-Tryptophan + D-Glyceraldehyde 3-phosphate + H2O (R02722, EC 4.2.1.20). Catalysed by tryptophan synthase alpha chain: Calni_0983; tryptophan synthase beta chain: Calni_0982; tryptophan synthase beta chain: Calni_2017.

## Citrate cycle, second carbon oxidation, 2-oxoglutarate => oxaloacetate (module M00011, complete in this genome)
1. 2-Oxoglutarate + Enzyme N6-(lipoyl)lysine => [Dihydrolipoyllysine-residue succinyltransferase] S-succinyldihydrolipoyllysine. Reaction R00621 then R03316 or R01700. No gene is listed for this step.
2. [Dihydrolipoyllysine-residue succinyltransferase] S-succinyldihydrolipoyllysine => Succinyl-CoA + Enzyme N6-(dihydrolipoyl)lysine. Reaction R02570. No gene is listed for this step.
3. Enzyme N6-(dihydrolipoyl)lysine <=> Enzyme N6-(lipoyl)lysine. Enzyme N6-(dihydrolipoyl)lysine + NAD+ <=> Enzyme N6-(lipoyl)lysine + NADH + H+ (R07618, EC 1.8.1.4). Catalysed by dihydrolipoyl dehydrogenase: Calni_0875.
- Alternative to steps 1-2: 2-Oxoglutarate <=> Succinyl-CoA. 2 Reduced ferredoxin + Succinyl-CoA + CO2 + 2 H+ <=> 2 Oxidized ferredoxin + 2-Oxoglutarate + CoA (R01197, EC 1.2.7.11, 1.2.7.3). Catalysed by 2-oxoglutarate/2-oxoacid ferredoxin oxidoreductase subunit alpha: Calni_0283, Calni_0465, Calni_1986; 2-oxoglutarate/2-oxoacid ferredoxin oxidoreductase subunit beta: Calni_0284, Calni_0466, Calni_1987; 2-oxoglutarate ferredoxin oxidoreductase subunit delta: Calni_0282, Calni_0464; 2-oxoglutarate ferredoxin oxidoreductase subunit gamma: Calni_0285, Calni_0467.
4. Succinyl-CoA <=> Succinate. ATP + Succinate + CoA <=> ADP + Orthophosphate + Succinyl-CoA (R00405, EC 6.2.1.5). Catalysed by succinyl-CoA synthetase alpha subunit: Calni_0354; succinyl-CoA synthetase beta subunit: Calni_0353.
5. Succinate <=> Fumarate. Quinone + Succinate <=> Hydroquinone + Fumarate (R02164, EC 1.3.5.1). Catalysed by succinate dehydrogenase membrane anchor subunit: Calni_1265.
6. Fumarate <=> (S)-Malate. (S)-Malate <=> Fumarate + H2O (R01082, EC 4.2.1.2). Catalysed by fumarate hydratase, class I: Calni_0987; fumarate hydratase, class II: Calni_0380.
7. (S)-Malate <=> Oxaloacetate. (S)-Malate + NAD+ <=> Oxaloacetate + NADH + H+ (R00342, EC 1.1.1.37). Catalysed by malate dehydrogenase: Calni_0463.

## Ornithine biosynthesis, glutamate => ornithine (module M00028, complete in this genome)
1. L-Glutamate <=> N-Acetyl-L-glutamate. Acetyl-CoA + L-Glutamate <=> CoA + N-Acetyl-L-glutamate (R00259, EC 2.3.1.1). Catalysed by amino-acid N-acetyltransferase: Calni_0905; glutamate N-acetyltransferase / amino-acid N-acetyltransferase: Calni_1579.
2. N-Acetyl-L-glutamate <=> N-Acetyl-L-glutamate 5-phosphate. ATP + N-Acetyl-L-glutamate <=> ADP + N-Acetyl-L-glutamate 5-phosphate (R02649, EC 2.7.2.8). Catalysed by acetylglutamate kinase: Calni_0262.
3. N-Acetyl-L-glutamate 5-phosphate <=> N-Acetyl-L-glutamate 5-semialdehyde. N-Acetyl-L-glutamate 5-semialdehyde + Orthophosphate + NADP+ <=> N-Acetyl-L-glutamate 5-phosphate + NADPH + H+ (R03443, EC 1.2.1.38). Catalysed by N-acetyl-gamma-glutamyl-phosphate reductase: Calni_1578.
4. N-Acetyl-L-glutamate 5-semialdehyde <=> N-Acetylornithine. N-Acetylornithine + 2-Oxoglutarate <=> N-Acetyl-L-glutamate 5-semialdehyde + L-Glutamate (R02283, EC 2.6.1.11). Catalysed by acetylornithine/N-succinyldiaminopimelate aminotransferase: Calni_0741.
5. N-Acetylornithine <=> L-Ornithine. N-Acetylornithine + L-Glutamate <=> L-Ornithine + N-Acetyl-L-glutamate (R02282, EC 2.3.1.35). Catalysed by glutamate N-acetyltransferase / amino-acid N-acetyltransferase: Calni_1579.

## Guanine ribonucleotide biosynthesis, IMP => GDP,GTP (module M00050, complete in this genome)
1. IMP <=> Xanthosine 5'-phosphate. IMP + NAD+ + H2O <=> Xanthosine 5'-phosphate + NADH + H+ (R01130, EC 1.1.1.205). Catalysed by IMP dehydrogenase: Calni_0135.
2. Xanthosine 5'-phosphate <=> GMP. ATP + Xanthosine 5'-phosphate + Ammonia <=> AMP + Diphosphate + GMP (R01230, EC 6.3.5.2). Catalysed by GMP synthase (glutamine-hydrolysing): Calni_0134. Alternatively: ATP + Xanthosine 5'-phosphate + L-Glutamine + H2O <=> AMP + Diphosphate + GMP + L-Glutamate (R01231, EC 6.3.5.2). Catalysed by GMP synthase (glutamine-hydrolysing): Calni_0134.
3. GMP <=> GDP. ATP + GMP <=> ADP + GDP (R00332, EC 2.7.4.8). Catalysed by guanylate kinase: Calni_1016.
4. GDP <=> GTP. ATP + GDP <=> ADP + GTP (R00330, EC 2.7.4.6). Catalysed by nucleoside-diphosphate kinase: Calni_1237.

## Pyrimidine ribonucleotide biosynthesis, UMP => UDP/UTP,CDP/CTP (module M00052, complete in this genome)
1. UMP <=> UDP. ATP + UMP <=> ADP + UDP (R00158, EC 2.7.4.22). Catalysed by uridylate kinase: Calni_2003.
2. UDP <=> UTP. ATP + UDP <=> ADP + UTP (R00156, EC 2.7.4.6). Catalysed by nucleoside-diphosphate kinase: Calni_1237.
3. UTP <=> CTP. ATP + UTP + Ammonia <=> ADP + Orthophosphate + CTP (R00571, EC 6.3.4.2). Catalysed by CTP synthase: Calni_1437. Alternatively: ATP + UTP + L-Glutamine + H2O <=> ADP + Orthophosphate + CTP + L-Glutamate (R00573, EC 6.3.4.2). Catalysed by CTP synthase: Calni_1437.
4. CTP <=> CDP. ATP + CDP <=> ADP + CTP (R00570, EC 2.7.4.6). Catalysed by nucleoside-diphosphate kinase: Calni_1237.

## Pantothenate biosynthesis, valine/L-aspartate => pantothenate (module M00119, complete in this genome)
1. L-Valine <=> 3-Methyl-2-oxobutanoic acid. Reaction R01214 (Calni_0961), as in step 5 of module M00019.
2. 3-Methyl-2-oxobutanoic acid <=> 2-Dehydropantoate. 5,10-Methylenetetrahydrofolate + 3-Methyl-2-oxobutanoic acid + H2O <=> Tetrahydrofolate + 2-Dehydropantoate (R01226, EC 2.1.2.11). Catalysed by 3-methyl-2-oxobutanoate hydroxymethyltransferase: Calni_1118.
3. 2-Dehydropantoate <=> (R)-Pantoate. (R)-Pantoate + NADP+ <=> 2-Dehydropantoate + NADPH + H+ (R02472, EC 1.1.1.169). Catalysed by 2-dehydropantoate 2-reductase: Calni_0201, Calni_0607.
4. New starting compound: L-Aspartate <=> beta-Alanine. L-Aspartate <=> beta-Alanine + CO2 (R00489, EC 4.1.1.11). Catalysed by aspartate 1-decarboxylase: Calni_1116.
5. (R)-Pantoate + beta-Alanine <=> Pantothenate. ATP + (R)-Pantoate + beta-Alanine <=> AMP + Diphosphate + Pantothenate (R02473, EC 6.3.2.1). Catalysed by pantoate--beta-alanine ligase: Calni_1117.

## Pentose phosphate pathway, non-oxidative phase, fructose-6P => ribose-5P (module M00007, complete in this genome)
1. D-Fructose 6-phosphate + D-Glyceraldehyde 3-phosphate <=> D-Erythrose 4-phosphate + D-Xylulose 5-phosphate (R01067, EC 2.2.1.1). Catalysed by transketolase: Calni_0419.
2. D-Erythrose 4-phosphate + D-Fructose 6-phosphate <=> Sedoheptulose 7-phosphate + D-Glyceraldehyde 3-phosphate. Sedoheptulose 7-phosphate + D-Glyceraldehyde 3-phosphate <=> D-Erythrose 4-phosphate + D-Fructose 6-phosphate (R08575, EC 2.2.1.2). Catalysed by transaldolase: Calni_1031.
3. Sedoheptulose 7-phosphate + D-Glyceraldehyde 3-phosphate <=> D-Ribose 5-phosphate + D-Xylulose 5-phosphate (R01641, EC 2.2.1.1). Catalysed by transketolase: Calni_0419.
4. D-Xylulose 5-phosphate <=> D-Ribulose 5-phosphate. D-Ribulose 5-phosphate <=> D-Xylulose 5-phosphate (R01529, EC 5.1.3.1). Catalysed by ribulose-phosphate 3-epimerase: Calni_1278.
5. D-Ribulose 5-phosphate <=> D-Ribose 5-phosphate. D-Ribose 5-phosphate <=> D-Ribulose 5-phosphate (R01056, EC 5.3.1.6). Catalysed by ribose 5-phosphate isomerase B: Calni_0593.

## Coenzyme A biosynthesis, pantothenate => CoA (module M00120, complete in this genome)
1. Pantothenate <=> D-4'-Phosphopantothenate. ATP + Pantothenate <=> ADP + D-4'-Phosphopantothenate (R03018, EC 2.7.1.33). Catalysed by type III pantothenate kinase: Calni_1675.
2. D-4'-Phosphopantothenate <=> (R)-4'-Phosphopantothenoyl-L-cysteine. CTP + D-4'-Phosphopantothenate + L-Cysteine <=> CMP + Diphosphate + (R)-4'-Phosphopantothenoyl-L-cysteine (R04231, EC 6.3.2.5). Catalysed by phosphopantothenoylcysteine decarboxylase / phosphopantothenate---cysteine ligase: Calni_1014.
3. (R)-4'-Phosphopantothenoyl-L-cysteine <=> Pantetheine 4'-phosphate. (R)-4'-Phosphopantothenoyl-L-cysteine <=> Pantetheine 4'-phosphate + CO2 (R03269, EC 4.1.1.36). Catalysed by phosphopantothenoylcysteine decarboxylase / phosphopantothenate---cysteine ligase: Calni_1014.
4. Pantetheine 4'-phosphate <=> Dephospho-CoA. ATP + Pantetheine 4'-phosphate <=> Diphosphate + Dephospho-CoA (R03035, EC 2.7.7.3). Catalysed by pantetheine-phosphate adenylyltransferase: Calni_0650.
5. Dephospho-CoA <=> CoA. ATP + Dephospho-CoA <=> ADP + CoA (R00130, EC 2.7.1.24). Catalysed by dephospho-CoA kinase: Calni_0043.

## Biotin biosynthesis, pimeloyl-ACP/CoA => biotin (module M00123, complete in this genome)
1. Pimeloyl-[acyl-carrier protein] <=> 8-Amino-7-oxononanoate. Pimeloyl-[acyl-carrier protein] + L-Alanine <=> 8-Amino-7-oxononanoate + Acyl-carrier protein + CO2 (R10124, EC 2.3.1.47). Catalysed by 8-amino-7-oxononanoate synthase: Calni_1051.
2. New starting compound: Pimeloyl-CoA <=> 8-Amino-7-oxononanoate. Pimeloyl-CoA + L-Alanine <=> 8-Amino-7-oxononanoate + CoA + CO2 (R03210, EC 2.3.1.47). Catalysed by 8-amino-7-oxononanoate synthase: Calni_1051.
3. 8-Amino-7-oxononanoate <=> 7,8-Diaminononanoate. S-Adenosyl-L-methionine + 8-Amino-7-oxononanoate <=> S-Adenosyl-4-methylthio-2-oxobutanoate + 7,8-Diaminononanoate (R03231, EC 2.6.1.62). Catalysed by adenosylmethionine---8-amino-7-oxononanoate aminotransferase: Calni_1052.
4. 7,8-Diaminononanoate <=> Dethiobiotin. ATP + 7,8-Diaminononanoate + CO2 <=> ADP + Orthophosphate + Dethiobiotin (R03182, EC 6.3.3.3). Catalysed by dethiobiotin synthetase: Calni_1371.
